A KEGG organism pathway
Organism: Mycobacteroides stephanolepidis (Prokaryotes > Bacteria > Actinomycetota > Mycobacteroides) (part 3 of 3)
Projected from a reference pathway through KEGG orthologs, so not all of it need apply to this organism.

Further reactions:
L-Glutamate 5-semialdehyde <=> L-Glutamyl 5-phosphate. L-Glutamate 5-semialdehyde + Orthophosphate + NADP+ <=> L-Glutamyl 5-phosphate + NADPH + H+ (R03313, EC 1.2.1.41). Catalysed by glutamate-5-semialdehyde dehydrogenase: proA (MSTE_01618).
N-Acetyl-L-glutamate 5-semialdehyde <=> N-Acetyl-L-glutamate 5-phosphate. N-Acetyl-L-glutamate 5-semialdehyde + Orthophosphate + NADP+ <=> N-Acetyl-L-glutamate 5-phosphate + NADPH + H+ (R03443, EC 1.2.1.38). Catalysed by N-acetyl-gamma-glutamyl-phosphate reductase: argC (MSTE_02271).
N-Methylputrescine <=> 1-Methylpyrrolinium. N-Methylputrescine + Oxygen + H+ <=> 1-Methylpyrrolinium + Hydrogen peroxide + Ammonia (R04027, EC 1.4.3.21). Catalysed by primary-amine oxidase: MSTE_04379.
sn-Glycerol 3-phosphate <=> Glycerone phosphate. sn-Glycerol 3-phosphate + NAD+ <=> Glycerone phosphate + NADH + H+ (R00842, EC 1.1.1.94). Catalysed by glycerol-3-phosphate dehydrogenase (NAD(P)+): gpsA_1 (MSTE_03265), gpsA_2 (MSTE_04087).
sn-Glycerol 3-phosphate <=> Glycerone phosphate. sn-Glycerol 3-phosphate + NADP+ <=> Glycerone phosphate + NADPH + H+ (R00844, EC 1.1.1.94). Catalysed by glycerol-3-phosphate dehydrogenase (NAD(P)+): gpsA_1, gpsA_2.
sn-Glycerol 3-phosphate <=> Glycerone phosphate. sn-Glycerol 3-phosphate + FAD <=> Glycerone phosphate + FADH2 (R00848, EC 1.1.5.3). Catalysed by glycerol-3-phosphate dehydrogenase: MSTE_03804, MSTE_04034.
D-Ribulose 5-phosphate <=> D-Xylulose 5-phosphate (R01529, EC 5.1.3.1). Catalysed by ribulose-phosphate 3-epimerase: MSTE_02757.
2-Polyprenyl-6-methoxy-1,4-benzoquinone <=> 2-Polyprenyl-3-methyl-6-methoxy-1,4-benzoquinone. 2-Polyprenyl-6-methoxy-1,4-benzoquinone + S-Adenosyl-L-methionine <=> 2-Polyprenyl-3-methyl-6-methoxy-1,4-benzoquinone + S-Adenosyl-L-homocysteine (R08774). Catalysed by demethylmenaquinone methyltransferase / 2-methoxy-6-polyprenyl-1,4-benzoquinol methylase: menG.
D-Fructose 6-phosphate <=> D-Fructose 1,6-bisphosphate. ATP + D-Fructose 6-phosphate <=> ADP + D-Fructose 1,6-bisphosphate (R00756, EC 2.7.1.11). Catalysed by ATP-dependent phosphofructokinase / diphosphate-dependent phosphofructokinase: pfkA (MSTE_03303).
D-Fructose 1,6-bisphosphate <=> Glycerone phosphate + D-Glyceraldehyde 3-phosphate (R01068, EC 4.1.2.13). Catalysed by fructose-bisphosphate aldolase, class II: MSTE_04437.
D-Glyceraldehyde 3-phosphate <=> Glycerone phosphate (R01015, EC 5.3.1.1). Catalysed by triosephosphate isomerase (TIM): tpiA (MSTE_02724).
D-Glyceraldehyde 3-phosphate <=> 3-Phospho-D-glyceroyl phosphate. D-Glyceraldehyde 3-phosphate + Orthophosphate + NAD+ <=> 3-Phospho-D-glyceroyl phosphate + NADH + H+ (R01061, EC 1.2.1.12). Catalysed by glyceraldehyde 3-phosphate dehydrogenase (phosphorylating): MSTE_02726.
D-Glyceraldehyde 3-phosphate + D-Fructose 6-phosphate <=> D-Erythrose 4-phosphate + D-Xylulose 5-phosphate. D-Fructose 6-phosphate + D-Glyceraldehyde 3-phosphate <=> D-Erythrose 4-phosphate + D-Xylulose 5-phosphate (R01067, EC 2.2.1.1). Catalysed by transketolase: MSTE_02715.
D-Glyceraldehyde 3-phosphate + Sedoheptulose 7-phosphate <=> D-Xylulose 5-phosphate + D-Ribose 5-phosphate. Sedoheptulose 7-phosphate + D-Glyceraldehyde 3-phosphate <=> D-Ribose 5-phosphate + D-Xylulose 5-phosphate (R01641, EC 2.2.1.1). Catalysed by transketolase: MSTE_02715.
D-Ribose 5-phosphate <=> 5-Phospho-alpha-D-ribose 1-diphosphate. ATP + D-Ribose 5-phosphate <=> AMP + 5-Phospho-alpha-D-ribose 1-diphosphate (R01049, EC 2.7.6.1). Catalysed by ribose-phosphate pyrophosphokinase: prs (MSTE_01102).
D-Ribose 5-phosphate <=> D-Ribulose 5-phosphate (R01056, EC 5.3.1.6). Catalysed by ribose 5-phosphate isomerase B: MSTE_01574.
D-Glyceraldehyde 3-phosphate + Sedoheptulose 7-phosphate <=> D-Erythrose 4-phosphate + D-Fructose 6-phosphate. Sedoheptulose 7-phosphate + D-Glyceraldehyde 3-phosphate <=> D-Erythrose 4-phosphate + D-Fructose 6-phosphate (R08575, EC 2.2.1.2). Catalysed by transaldolase: tal (MSTE_02716).
D-Fructose 6-phosphate <=> D-Fructose 1,6-bisphosphate. D-Fructose 1,6-bisphosphate + H2O <=> D-Fructose 6-phosphate + Orthophosphate (R00762, EC 3.1.3.11). Catalysed by fructose-1,6-bisphosphatase II: MSTE_01213; fructose-bisphosphatase: MSTE_03690.
D-Fructose 6-phosphate <=> D-Fructose 1,6-bisphosphate. Diphosphate + D-Fructose 6-phosphate <=> Orthophosphate + D-Fructose 1,6-bisphosphate (R00764, EC 2.7.1.90). Catalysed by ATP-dependent phosphofructokinase / diphosphate-dependent phosphofructokinase: pfkA.
2-Oxoadipate <=> Glutaryl-CoA. 2-Oxoadipate + CoA + NAD+ <=> Glutaryl-CoA + CO2 + NADH + H+ (R01933, EC 1.2.1.-). Catalysed by dihydrolipoyl dehydrogenase: MSTE_04304.
Glutaryl-CoA <=> Crotonoyl-CoA. Glutaryl-CoA + Electron-transferring flavoprotein <=> Crotonoyl-CoA + Reduced electron-transferring flavoprotein + CO2 (R02488, EC 1.3.8.6). Catalysed by glutaryl-CoA dehydrogenase: MSTE_04782.
Indole <=> L-Tryptophan. L-Serine + Indole <=> L-Tryptophan + H2O (R00674, EC 4.2.1.20). Catalysed by tryptophan synthase alpha chain: trpA; tryptophan synthase beta chain: trpB.
Urea <=> Urea-1-carboxylate. ATP + Urea + HCO3- <=> ADP + Orthophosphate + Urea-1-carboxylate (R00774, EC 6.3.4.6). Catalysed by urea/guanidine carboxylase: MSTE_04270.
Urea-1-carboxylate <=> CO2. Urea-1-carboxylate + H2O <=> 2 CO2 + 2 Ammonia (R00005, EC 3.5.1.54). Catalysed by allophanate hydrolase: MSTE_01559.
L-Arginine <=> L-Citrulline. L-Arginine + H2O <=> L-Citrulline + Ammonia (R00552, EC 3.5.3.6). Catalysed by arginine deiminase: arcA (MSTE_01075).
Agmatine <=> N-Carbamoylputrescine. Agmatine + H2O <=> N-Carbamoylputrescine + Ammonia (R01416, EC 3.5.3.12). Catalysed by agmatine deiminase: MSTE_00546, MSTE_02450.
Propanoyl-CoA <=> (S)-Methylmalonyl-CoA. ATP + Propanoyl-CoA + HCO3- <=> ADP + Orthophosphate + (S)-Methylmalonyl-CoA (R01859, EC 6.4.1.3). Catalysed by acetyl-CoA/propionyl-CoA/long-chain acyl-CoA carboxylase, biotin carboxylase, biotin carboxyl carrier protein: MSTE_03786; acetyl-CoA/propionyl-CoA carboxylase carboxyl transferase subunit: MSTE_01794; propionyl-CoA/long-chain acyl-CoA carboxylase carboxyl transferase subunit: MSTE_03763; acyl-CoA carboxylase epsilon subunit: MSTE_03764.
Prephenate <=> 3-(4-Hydroxyphenyl)pyruvate. Prephenate + NAD+ <=> 3-(4-Hydroxyphenyl)pyruvate + CO2 + NADH + H+ (R01728, EC 1.3.1.12). Catalysed by prephenate dehydrogenase: MSTE_00242.
Isocitrate <=> Oxalosuccinate. Isocitrate + NADP+ <=> Oxalosuccinate + NADPH + H+ (R01899, EC 1.1.1.42). Catalysed by isocitrate dehydrogenase: MSTE_03835.
Oxalosuccinate <=> 2-Oxoglutarate. Oxalosuccinate <=> 2-Oxoglutarate + CO2 (R00268, EC 1.1.1.42). Catalysed by isocitrate dehydrogenase: MSTE_03835.
(S)-Malate <=> Oxaloacetate. (S)-Malate + Quinone <=> Oxaloacetate + Hydroquinone (R00361, EC 1.1.5.4). Catalysed by malate dehydrogenase (quinone): mqo_2 (MSTE_03136).
(S)-Malate <=> Fumarate. (S)-Malate <=> Fumarate + H2O (R01082, EC 4.2.1.2). Catalysed by fumarate hydratase, class II: fumC (MSTE_01212).
D-Glucose 1-phosphate <=> alpha-D-Glucose 6-phosphate (R00959, EC 5.4.2.2). Catalysed by phosphoglucomutase: MSTE_03518.
alpha-D-Glucose 6-phosphate <=> beta-D-Glucose 6-phosphate (R02739, EC 5.3.1.9). Catalysed by glucose-6-phosphate isomerase: pgi (MSTE_01024).
beta-D-Glucose 6-phosphate <=> D-Glucono-1,5-lactone 6-phosphate. beta-D-Glucose 6-phosphate + NADP+ <=> D-Glucono-1,5-lactone 6-phosphate + NADPH + H+ (R02736, EC 1.1.1.363, 1.1.1.49). Catalysed by glucose-6-phosphate 1-dehydrogenase: zwf (MSTE_02717).
D-Glucono-1,5-lactone 6-phosphate <=> 6-Phospho-D-gluconate. D-Glucono-1,5-lactone 6-phosphate + H2O <=> 6-Phospho-D-gluconate (R02035, EC 3.1.1.31). Catalysed by 6-phosphogluconolactonase: MSTE_02719.
6-Phospho-D-gluconate <=> D-Ribulose 5-phosphate. 6-Phospho-D-gluconate + NADP+ <=> D-Ribulose 5-phosphate + CO2 + NADPH + H+ (R01528, EC 1.1.1.44). Catalysed by 6-phosphogluconate dehydrogenase: gnD (MSTE_00003), MSTE_02348.
6-Phospho-D-gluconate <=> D-Ribulose 5-phosphate. 6-Phospho-D-gluconate + NAD+ <=> D-Ribulose 5-phosphate + CO2 + NADH + H+ (R10221, EC 1.1.1.343). Catalysed by 6-phosphogluconate dehydrogenase: gnD, MSTE_02348.
beta-D-Glucose 6-phosphate <=> D-Glucono-1,5-lactone 6-phosphate. beta-D-Glucose 6-phosphate + NAD+ <=> D-Glucono-1,5-lactone 6-phosphate + NADH + H+ (R10907, EC 1.1.1.363). Catalysed by glucose-6-phosphate 1-dehydrogenase: zwf.
alpha-D-Glucose 6-phosphate <=> beta-D-Fructose 6-phosphate (R02740, EC 5.3.1.9). Catalysed by glucose-6-phosphate isomerase: pgi.
alpha-D-Glucose 6-phosphate <=> D-Fructose 6-phosphate (R13199, EC 5.3.1.9). Catalysed by glucose-6-phosphate isomerase: pgi.
D-Glucose 1-phosphate <=> D-Glucose 6-phosphate (R08639, EC 5.4.2.2). Catalysed by phosphoglucomutase: MSTE_03518.
D-Gluconic acid <=> 6-Phospho-D-gluconate. ATP + D-Gluconic acid <=> ADP + 6-Phospho-D-gluconate (R01737, EC 2.7.1.12). Catalysed by gluconokinase: MSTE_03770.
D-Glucose 6-phosphate <=> D-Fructose 6-phosphate (R00771, EC 5.3.1.9). Catalysed by glucose-6-phosphate isomerase: pgi.
D-Glucose 6-phosphate <=> 1D-myo-Inositol 3-phosphate (R07324, EC 5.5.1.4). Catalysed by myo-inositol-1-phosphate synthase: MSTE_04990.
1D-myo-Inositol 3-phosphate <=> myo-Inositol. 1D-myo-Inositol 3-phosphate + H2O <=> myo-Inositol + Orthophosphate (R01187, EC 3.1.3.25). Catalysed by myo-inositol-1(or 4)-monophosphatase: MSTE_02588, MSTE_02971.
Starch <=> D-Glucose 1-phosphate. Starch + Orthophosphate <=> Amylose + D-Glucose 1-phosphate (R02111, EC 2.4.1.1). Catalysed by glycogen phosphorylase: MSTE_01445, MSTE_01778.
alpha,alpha-Trehalose <=> D-Glucose. alpha,alpha-Trehalose + H2O <=> 2 D-Glucose (R00010, EC 3.2.1.28). Catalysed by alpha,alpha-trehalase: treA (MSTE_03496); alpha,alpha-trehalase: MSTE_01645.
L-Homoserine <=> O-Succinyl-L-homoserine. Succinyl-CoA + L-Homoserine <=> CoA + O-Succinyl-L-homoserine (R01777, EC 2.3.1.46). Catalysed by homoserine O-acetyltransferase/O-succinyltransferase: metX (MSTE_03837).
O-Succinyl-L-homoserine <=> Succinate + L-Cystathionine. O-Succinyl-L-homoserine + L-Cysteine <=> L-Cystathionine + Succinate (R03260, EC 2.5.1.48). Catalysed by cystathionine gamma-synthase: MSTE_01165.
Succinate <=> Succinyl-CoA. ATP + Succinate + CoA <=> ADP + Orthophosphate + Succinyl-CoA (R00405, EC 6.2.1.5). Catalysed by succinyl-CoA synthetase alpha subunit: MSTE_01030; succinyl-CoA synthetase beta subunit: sucC (MSTE_01029).
Succinate <=> Fumarate. Quinone + Succinate <=> Hydroquinone + Fumarate (R02164, EC 1.3.5.1). Catalysed by succinate dehydrogenase flavoprotein subunit: sdhA (MSTE_03825), MSTE_04591; succinate dehydrogenase iron-sulfur subunit: MSTE_03826, MSTE_04592; succinate dehydrogenase cytochrome b subunit: MSTE_03823; succinate dehydrogenase membrane anchor subunit: MSTE_03824.
L-Threonine <=> 2-Oxobutanoate. L-Threonine <=> 2-Oxobutanoate + Ammonia (R00996, EC 4.3.1.19). Catalysed by threonine dehydratase: MSTE_01167, ilvA.
beta-Citronellol <=> (R)-(+)-Citronellal. beta-Citronellol + NAD+ <=> (R)-(+)-Citronellal + NADH + H+ (R10125, EC 1.1.1.-). Catalysed by citronellol/citronellal dehydrogenase: MSTE_04118.
Penicillin <=> Penicilloic acid. Penicillin + H2O <=> Penicilloic acid (R06363, EC 3.5.2.6). Catalysed by beta-lactamase class A: MSTE_02838.
Fe-coproporphyrin III <=> Coproporphyrin III. Fe-coproporphyrin III + 2 H+ <=> Coproporphyrin III + Fe2+ (R11329, EC 4.99.1.9). Catalysed by protoporphyrin/coproporphyrin ferrochelatase: hemH.
Aminofructose 6-phosphate <=> Iminoerythrose 4-phosphate. Aminofructose 6-phosphate + D-Ribose 5-phosphate <=> Iminoerythrose 4-phosphate + Sedoheptulose 7-phosphate (R06590, EC 2.2.1.1). Catalysed by transketolase: MSTE_02715.
Cadaverine <=> 5-Aminopentanal. Cadaverine + H2O + Oxygen <=> 5-Aminopentanal + Ammonia + Hydrogen peroxide (R06740, EC 1.4.3.21). Catalysed by primary-amine oxidase: MSTE_04379.
AMP <=> ADP. ATP + AMP <=> 2 ADP (R00127, EC 2.7.4.3). Catalysed by adenylate kinase: adk (MSTE_03933).
IMP <=> 1-(5'-Phosphoribosyl)-5-formamido-4-imidazolecarboxamide. IMP + H2O <=> 1-(5'-Phosphoribosyl)-5-formamido-4-imidazolecarboxamide (R01127, EC 3.5.4.10). Catalysed by phosphoribosylaminoimidazolecarboxamide formyltransferase / IMP cyclohydrolase: purH (MSTE_01037).
IMP <=> Xanthosine 5'-phosphate. IMP + NAD+ + H2O <=> Xanthosine 5'-phosphate + NADH + H+ (R01130, EC 1.1.1.205). Catalysed by IMP dehydrogenase: MSTE_03869, guaB (MSTE_03870).
Xanthosine 5'-phosphate <=> Xanthine. Xanthosine 5'-phosphate + Diphosphate <=> Xanthine + 5-Phospho-alpha-D-ribose 1-diphosphate (R02142, EC 2.4.2.8). Catalysed by hypoxanthine phosphoribosyltransferase: MSTE_00471.
Xanthosine <=> Xanthine. Xanthosine + H2O <=> Xanthine + D-Ribose (R02143, EC 3.2.2.1). Catalysed by purine nucleosidase: MSTE_03860.
Xanthosine <=> Xanthine. Xanthosine + Orthophosphate <=> Xanthine + alpha-D-Ribose 1-phosphate (R02297, EC 2.4.2.1). Catalysed by purine-nucleoside phosphorylase: MSTE_03809.
L-Asparagine <=> L-Aspartate. L-Asparagine + H2O <=> L-Aspartate + Ammonia (R00485, EC 3.5.1.1). Catalysed by L-asparaginase: MSTE_02629.
Sulfate <=> Adenylyl sulfate. ATP + Sulfate <=> Diphosphate + Adenylyl sulfate (R00529, EC 2.7.7.4). Catalysed by bifunctional enzyme CysN/CysC: MSTE_01536, MSTE_04359; sulfate adenylyltransferase subunit 1: MSTE_01659; sulfate adenylyltransferase subunit 2: MSTE_01537, MSTE_01660, MSTE_04358.
L-Asparagine <=> L-Aspartate. ATP + L-Aspartate + L-Glutamine + H2O <=> AMP + Diphosphate + L-Asparagine + L-Glutamate (R00578, EC 6.3.5.4). Catalysed by asparagine synthase (glutamine-hydrolysing): MSTE_01896.
Ethanol <=> Acetaldehyde. Ethanol + NADP+ <=> Acetaldehyde + NADPH + H+ (R00746, EC 1.1.1.2). Catalysed by alcohol dehydrogenase (NADP+): adhC2 (MSTE_01502), MSTE_03378.
Ethanol <=> Acetaldehyde. Ethanol + NAD+ <=> Acetaldehyde + NADH + H+ (R00754, EC 1.1.1.1). Catalysed by S-(hydroxymethyl)glutathione dehydrogenase / alcohol dehydrogenase: MSTE_04732.
5-Phosphoribosylamine <=> 5-Phospho-alpha-D-ribose 1-diphosphate. 5-Phosphoribosylamine + Diphosphate + L-Glutamate <=> L-Glutamine + 5-Phospho-alpha-D-ribose 1-diphosphate + H2O (R01072, EC 2.4.2.14). Catalysed by amidophosphoribosyltransferase: purF (MSTE_00672).
L-Leucine <=> 4-Methyl-2-oxopentanoate. L-Leucine + 2-Oxoglutarate <=> 4-Methyl-2-oxopentanoate + L-Glutamate (R01090, EC 2.6.1.42). Catalysed by branched-chain amino acid aminotransferase: MSTE_01886.
Butanoyl-CoA <=> Crotonoyl-CoA. Butanoyl-CoA + FAD <=> FADH2 + Crotonoyl-CoA (R01175, EC 1.3.3.6, 1.3.8.7). Catalysed by acyl-CoA oxidase: MSTE_03719; acyl-CoA dehydrogenase: MSTE_00229, MSTE_00286, MSTE_01045, MSTE_01784, MSTE_02644, MSTE_03628, MSTE_03634, MSTE_03771, MSTE_04977, MSTE_04994.
beta-D-Glucose <=> beta-D-Glucose 6-phosphate. Polyphosphate + beta-D-Glucose <=> Polyphosphate + beta-D-Glucose 6-phosphate (R02187, EC 2.7.1.63). Catalysed by polyphosphate glucokinase: MSTE_02972.
Apo-[acyl-carrier protein] <=> Acyl-carrier protein. CoA + Apo-[acyl-carrier protein] <=> Adenosine 3',5'-bisphosphate + Acyl-carrier protein (R01625, EC 2.7.8.7). Catalysed by holo-[acyl-carrier protein] synthase: acpS (MSTE_01496); enterobactin synthetase component D / holo-[acyl-carrier protein] synthase: MSTE_03093.
(S)-3-Hydroxybutanoyl-CoA <=> Acetoacetyl-CoA. (S)-3-Hydroxybutanoyl-CoA + NAD+ <=> Acetoacetyl-CoA + NADH + H+ (R01975, EC 1.1.1.35). Catalysed by 3-hydroxyacyl-CoA dehydrogenase / enoyl-CoA hydratase / 3-hydroxybutyryl-CoA epimerase: MSTE_00783.
alpha-D-Glucose <=> alpha-D-Glucose 6-phosphate. Polyphosphate + alpha-D-Glucose <=> Polyphosphate + alpha-D-Glucose 6-phosphate (R02189, EC 2.7.1.63). Catalysed by polyphosphate glucokinase: MSTE_02972.
N-Acetylornithine <=> N-Acetyl-L-glutamate 5-semialdehyde. N-Acetylornithine + 2-Oxoglutarate <=> N-Acetyl-L-glutamate 5-semialdehyde + L-Glutamate (R02283, EC 2.6.1.11). Catalysed by acetylornithine/N-succinyldiaminopimelate aminotransferase: argD (MSTE_02274).
Prunasin <=> Mandelonitrile. Prunasin + H2O <=> Mandelonitrile + D-Glucose (R02558, EC 3.2.1.21). Catalysed by beta-glucosidase: MSTE_03166.
Long-chain acyl-CoA <=> Long-chain alcohol. Long-chain acyl-CoA + 2 NADPH + 2 H+ <=> Long-chain alcohol + 2 NADP+ + CoA (R10104, EC 1.2.1.84). Catalysed by alcohol-forming fatty acyl-CoA reductase: MSTE_03858.
Long-chain alcohol <=> Wax ester. Long-chain acyl-CoA + Long-chain alcohol <=> CoA + Wax ester (R13459, EC 2.3.1.75). Catalysed by wax synthase / diacylglycerol O-acyltransferase: MSTE_00455, MSTE_01856, MSTE_03710, MSTE_04711.
Prunasin <=> Amygdalin. Prunasin + D-Glucose <=> Amygdalin + H2O (R02985, EC 3.2.1.21). Catalysed by beta-glucosidase: MSTE_03166.
(S)-3-Hydroxybutanoyl-CoA <=> Crotonoyl-CoA. (S)-3-Hydroxybutanoyl-CoA <=> Crotonoyl-CoA + H2O (R03026, EC 4.2.1.17). Catalysed by enoyl-CoA hydratase: MSTE_01153, MSTE_02678, MSTE_03362; 3-hydroxyacyl-CoA dehydrogenase / enoyl-CoA hydratase / 3-hydroxybutyryl-CoA epimerase: MSTE_00783.
(S)-2-Methylbutanoyl-CoA <=> 2-Methylbut-2-enoyl-CoA. (S)-2-Methylbutanoyl-CoA + Acceptor <=> 2-Methylbut-2-enoyl-CoA + Reduced acceptor (R03172, EC 1.3.8.5, 1.3.8.7). Catalysed by acyl-CoA dehydrogenase: MSTE_00229, MSTE_00286, MSTE_01045, MSTE_01784, MSTE_02644, MSTE_03628, MSTE_03634, MSTE_03771, MSTE_04977, MSTE_04994; short-chain 2-methylacyl-CoA dehydrogenase: MSTE_04705.
Links (S)-2-Methylbutanoyl-CoA and CoA. (S)-2-Methylbutanoyl-CoA + Enzyme N6-(dihydrolipoyl)lysine <=> CoA + [Dihydrolipoyllysine-residue (2-methylpropanoyl)transferase] S-(2-methylbutanoyl)dihydrolipoyllysine (R03174, EC 2.3.1.168). Catalysed by 2-oxoisovalerate dehydrogenase E2 component (dihydrolipoyl transacylase): MSTE_04999.
5-Phosphoribosylamine <=> 5'-Phosphoribosylglycinamide. ATP + 5-Phosphoribosylamine + Glycine <=> ADP + Orthophosphate + 5'-Phosphoribosylglycinamide (R04144, EC 6.3.4.13). Catalysed by phosphoribosylamine---glycine ligase: purD (MSTE_00641).
5'-Phosphoribosylglycinamide <=> 5'-Phosphoribosyl-N-formylglycinamide. 10-Formyltetrahydrofolate + 5'-Phosphoribosylglycinamide <=> Tetrahydrofolate + 5'-Phosphoribosyl-N-formylglycinamide (R04325, EC 2.1.2.2). Catalysed by phosphoribosylglycinamide formyltransferase 1: purN (MSTE_01036).
5'-Phosphoribosyl-N-formylglycinamide <=> 2-(Formamido)-N1-(5'-phosphoribosyl)acetamidine. ATP + 5'-Phosphoribosyl-N-formylglycinamide + L-Glutamine + H2O <=> ADP + Orthophosphate + 2-(Formamido)-N1-(5'-phosphoribosyl)acetamidine + L-Glutamate (R04463, EC 6.3.5.3). Catalysed by phosphoribosylformylglycinamidine synthase subunit PurS: purS (MSTE_00658); phosphoribosylformylglycinamidine synthase subunit PurQ / glutaminase: purQ; phosphoribosylformylglycinamidine synthase subunit PurL: purL (MSTE_00667).
2-(Formamido)-N1-(5'-phosphoribosyl)acetamidine <=> Aminoimidazole ribotide. ATP + 2-(Formamido)-N1-(5'-phosphoribosyl)acetamidine <=> ADP + Orthophosphate + Aminoimidazole ribotide (R04208, EC 6.3.3.1). Catalysed by phosphoribosylformylglycinamidine cyclo-ligase: purM (MSTE_00685).
Aminoimidazole ribotide <=> 5-Carboxyamino-1-(5-phospho-D-ribosyl)imidazole. ATP + Aminoimidazole ribotide + HCO3- <=> ADP + Orthophosphate + 5-Carboxyamino-1-(5-phospho-D-ribosyl)imidazole (R07404, EC 6.3.4.18). Catalysed by 5-(carboxyamino)imidazole ribonucleotide synthase: purK (MSTE_03751).
5-Carboxyamino-1-(5-phospho-D-ribosyl)imidazole <=> 1-(5-Phospho-D-ribosyl)-5-amino-4-imidazolecarboxylate (R07405, EC 5.4.99.18). Catalysed by 5-(carboxyamino)imidazole ribonucleotide mutase: purE (MSTE_03750).
1-(5-Phospho-D-ribosyl)-5-amino-4-imidazolecarboxylate <=> 1-(5'-Phosphoribosyl)-5-amino-4-(N-succinocarboxamide)-imidazole. ATP + 1-(5-Phospho-D-ribosyl)-5-amino-4-imidazolecarboxylate + L-Aspartate <=> ADP + Orthophosphate + 1-(5'-Phosphoribosyl)-5-amino-4-(N-succinocarboxamide)-imidazole (R04591, EC 6.3.2.6). Catalysed by phosphoribosylaminoimidazole-succinocarboxamide synthase: purC (MSTE_00650).
1-(5'-Phosphoribosyl)-5-amino-4-(N-succinocarboxamide)-imidazole <=> 1-(5'-Phosphoribosyl)-5-amino-4-imidazolecarboxamide. 1-(5'-Phosphoribosyl)-5-amino-4-(N-succinocarboxamide)-imidazole <=> Fumarate + 1-(5'-Phosphoribosyl)-5-amino-4-imidazolecarboxamide (R04559, EC 4.3.2.2). Catalysed by adenylosuccinate lyase: MSTE_00647.
1-(5'-Phosphoribosyl)-5-amino-4-imidazolecarboxamide <=> 1-(5'-Phosphoribosyl)-5-formamido-4-imidazolecarboxamide. 10-Formyltetrahydrofolate + 1-(5'-Phosphoribosyl)-5-amino-4-imidazolecarboxamide <=> Tetrahydrofolate + 1-(5'-Phosphoribosyl)-5-formamido-4-imidazolecarboxamide (R04560, EC 2.1.2.3). Catalysed by phosphoribosylaminoimidazolecarboxamide formyltransferase / IMP cyclohydrolase: purH.
5'-Phosphoribosylglycinamide <=> 5'-Phosphoribosyl-N-formylglycinamide. Formate + ATP + 5'-Phosphoribosylglycinamide <=> ADP + Orthophosphate + 5'-Phosphoribosyl-N-formylglycinamide (R06974, EC 6.3.1.21). Catalysed by phosphoribosylglycinamide formyltransferase 2: purT (MSTE_01159), MSTE_04425.
(2S,3S)-3-Hydroxy-2-methylbutanoyl-CoA <=> 2-Methylacetoacetyl-CoA. (2S,3S)-3-Hydroxy-2-methylbutanoyl-CoA + NAD+ <=> 2-Methylacetoacetyl-CoA + NADH + H+ (R04203, EC 1.1.1.35). Catalysed by 3-hydroxyacyl-CoA dehydrogenase / enoyl-CoA hydratase / 3-hydroxybutyryl-CoA epimerase: MSTE_00783.
(2S,3S)-3-Hydroxy-2-methylbutanoyl-CoA <=> 2-Methylbut-2-enoyl-CoA. (2S,3S)-3-Hydroxy-2-methylbutanoyl-CoA <=> 2-Methylbut-2-enoyl-CoA + H2O (R04204, EC 4.2.1.17). Catalysed by enoyl-CoA hydratase: MSTE_01153, MSTE_02678, MSTE_03362; 3-hydroxyacyl-CoA dehydrogenase / enoyl-CoA hydratase / 3-hydroxybutyryl-CoA epimerase: MSTE_00783.
2-Octaprenyl-6-methoxy-1,4-benzoquinone <=> 2-Octaprenyl-3-methyl-6-methoxy-1,4-benzoquinone. 2-Octaprenyl-6-methoxy-1,4-benzoquinone + S-Adenosyl-L-methionine <=> 2-Octaprenyl-3-methyl-6-methoxy-1,4-benzoquinone + S-Adenosyl-L-homocysteine (R04990). Catalysed by demethylmenaquinone methyltransferase / 2-methoxy-6-polyprenyl-1,4-benzoquinol methylase: menG.
dTDP-6-deoxy-beta-L-talose <=> dTDP-L-rhamnose (R10279, EC 5.1.3.25). Catalysed by dTDP-L-rhamnose 4-epimerase: MSTE_04292.
Very-long-chain acyl-CoA <=> Very-long-chain alpha-carboxyacyl-CoA. ATP + Very-long-chain acyl-CoA + HCO3- <=> ADP + Orthophosphate + Very-long-chain alpha-carboxyacyl-CoA (R13256, EC 6.4.1.-). Catalysed by acetyl-CoA/propionyl-CoA/long-chain acyl-CoA carboxylase, biotin carboxylase, biotin carboxyl carrier protein: MSTE_03786; long-chain acyl-CoA carboxylase carboxyl transferase subunit: MSTE_00180; propionyl-CoA/long-chain acyl-CoA carboxylase carboxyl transferase subunit: MSTE_03763; acyl-CoA carboxylase epsilon subunit: MSTE_03764.
Bilirubin <=> Biliverdin. Bilirubin + Oxidised coenzyme F420-(gamma-Glu)n <=> Biliverdin + Reduced coenzyme F420-(gamma-Glu)n (R12481, EC 1.3.98.-). Catalysed by F420H(2)-dependent biliverdin reductase: MSTE_02132.
Links Long-chain (3R)-3-hydroxyacyl-[acyl-carrier protein] and Long-chain trans-2-enoyl-[acyl-carrier protein]. Long-chain (3R)-3-hydroxyacyl-[acyl-carrier protein] <=> Long-chain trans-2-enoyl-[acyl-carrier protein] + H2O (R13260, EC 4.2.1.-). Catalysed by meromycolic acid (3R)-3-hydroxyacyl-[acyl-carrier protein] dehydratase HadA: MSTE_04050; meromycolic acid (3R)-3-hydroxyacyl-[acyl-carrier protein] dehydratase HadB: MSTE_04049; meromycolic acid (3R)-3-hydroxyacyl-[acyl-carrier protein] dehydratase HadAB: MSTE_04931.
Links Very-long-chain (3R)-3-hydroxyacyl-[acyl-carrier protein] and Very-long-chain 3-oxoacyl-[acyl-carrier protein]. Very-long-chain (3R)-3-hydroxyacyl-[acyl-carrier protein] + NADP+ <=> Very-long-chain 3-oxoacyl-[acyl-carrier protein] + NADPH + H+ (R13263, EC 1.1.1.-). Catalysed by meromycolic acid 3-oxoacyl-[acyl-carrier protein] reductase: fabG1.
Links Very-long-chain (3R)-3-hydroxyacyl-[acyl-carrier protein] and Very-long-chain trans-2-enoyl-[acyl-carrier protein]. Very-long-chain (3R)-3-hydroxyacyl-[acyl-carrier protein] <=> Very-long-chain trans-2-enoyl-[acyl-carrier protein] + H2O (R13264, EC 4.2.1.-). Catalysed by meromycolic acid (3R)-3-hydroxyacyl-[acyl-carrier protein] dehydratase HadA: MSTE_04050; meromycolic acid (3R)-3-hydroxyacyl-[acyl-carrier protein] dehydratase HadB: MSTE_04049; meromycolic acid (3R)-3-hydroxyacyl-[acyl-carrier protein] dehydratase HadAB: MSTE_04931.
Links Very-long-chain acyl-[acyl-carrier protein] and Very-long-chain trans-2-enoyl-[acyl-carrier protein]. Very-long-chain acyl-[acyl-carrier protein] + NAD+ <=> Very-long-chain trans-2-enoyl-[acyl-carrier protein] + NADH + H+ (R13265, EC 1.3.1.118). Catalysed by meromycolic acid enoyl-[acyl-carrier protein] reductase: MSTE_02663.
Meromycolic acid <=> Meromycoloyl-[acp Pks13]. ATP + Meromycolic acid + Acyl-carrier protein <=> AMP + Diphosphate + Meromycoloyl-[acp Pks13] (R13274, EC 6.2.1.-). Catalysed by fatty acyl-AMP ligase FadD32: MSTE_00178, MSTE_04632.
Trehalose mycolic-beta-ketoester <=> Trehalose monomycolate. Trehalose monomycolate + NADP+ <=> Trehalose mycolic-beta-ketoester + NADPH + H+ (R13276). Catalysed by mycolic acid reductase: MSTE_01530.
Trehalose monomycolate <=> Trehalose dimycolate + alpha,alpha-Trehalose. 2 Trehalose monomycolate <=> alpha,alpha-Trehalose + Trehalose dimycolate (R13277, EC 2.3.1.122). Catalysed by diacylglycerol O-acyltransferase / trehalose O-mycolyltransferase / mycolyltransferase Ag85: MSTE_00174, MSTE_00175, MSTE_00176, MSTE_03350.
Trehalose dimycolate <=> Mycolic acid. Trehalose dimycolate + H2O <=> Mycolic acid + Trehalose monomycolate (R13279). Catalysed by trehalose dimycolate hydrolase: MSTE_03915.
UDP-glucose <=> D-Glucose 1-phosphate. UTP + D-Glucose 1-phosphate <=> Diphosphate + UDP-glucose (R00289, EC 2.7.7.9). Catalysed by UTP--glucose-1-phosphate uridylyltransferase: MSTE_01058.
UDP-glucose <=> Amylose. UDP-glucose + Amylose <=> UDP + Amylose (R00292, EC 2.4.1.11). Catalysed by glycogen synthase: MSTE_03333.
D-Fructose <=> D-Fructose 6-phosphate. ATP + D-Fructose <=> ADP + D-Fructose 6-phosphate (R00760, EC 2.7.1.4). Catalysed by fructokinase: MSTE_00318.
Sucrose <=> D-Fructose. Sucrose + H2O <=> D-Fructose + D-Glucose (R00801, EC 3.2.1.20). Catalysed by alpha-glucosidase: MSTE_01565.
UDP-glucose <=> alpha,alpha'-Trehalose 6-phosphate. UDP-glucose + alpha-D-Glucose 6-phosphate <=> UDP + alpha,alpha'-Trehalose 6-phosphate (R02737, EC 2.4.1.15). Catalysed by trehalose 6-phosphate synthase: MSTE_04320.
(S)-3-Methyl-2-oxopentanoic acid + Enzyme N6-(lipoyl)lysine <=> [Dihydrolipoyllysine-residue (2-methylpropanoyl)transferase] S-(2-methylbutanoyl)dihydrolipoyllysine + CO2 (R04225, EC 1.2.4.4). Catalysed by 2-oxoisovalerate dehydrogenase E1 component subunit alpha: MSTE_05001; 2-oxoisovalerate dehydrogenase E1 component subunit beta: MSTE_05000.
Enzyme N6-(dihydrolipoyl)lysine + NAD+ <=> Enzyme N6-(lipoyl)lysine + NADH + H+ (R07618, EC 1.8.1.4). Catalysed by dihydrolipoyl dehydrogenase: MSTE_04304.
Long-chain acyl-[acyl-carrier protein] + NAD+ <=> Long-chain trans-2-enoyl-[acyl-carrier protein] + NADH + H+ (R13261, EC 1.3.1.118). Catalysed by meromycolic acid enoyl-[acyl-carrier protein] reductase: MSTE_02663.

Other genes on the map:
MSTE_01874: putative peptide monooxygenase [K10531; EC 1.14.13.195, 1.14.13.196]
fabH (MSTE_01096): 3-oxoacyl-[acyl-carrier-protein] synthase 3 [K11608; EC 2.3.1.301]
MSTE_02451: putative nitrilase/cyanide hydratase and apolipoprotein N-acyltransferase [K12251; EC 3.5.1.53]
MSTE_00179: polyketide synthase PKS13 [K12437]

Name of this pathway: Biosynthesis of secondary metabolites - Mycobacteroides stephanolepidis
KEGG pathway mste01110

Modules complete in this genome:
Valine/isoleucine biosynthesis, pyruvate => valine / 2-oxobutanoate => isoleucine (M00019)
C10-C20 isoprenoid biosynthesis, bacteria (M00364)
C10-C20 isoprenoid biosynthesis, archaea (M00365)
Histidine biosynthesis, PRPP => histidine (M00026)
Pantothenate biosynthesis, valine/L-aspartate => pantothenate (M00119)
Threonine biosynthesis, aspartate => homoserine => threonine (M00018)
C5 isoprenoid biosynthesis, non-mevalonate pathway (M00096)
Leucine biosynthesis, 2-oxoisovalerate => 2-oxoisocaproate (M00432)
Siroheme biosynthesis, glutamyl-tRNA => siroheme (M00846)
dTDP-L-Rha biosynthesis, Glc-1P => dTDP-L-Rha (M00793)
Ergothioneine biosynthesis, bacteria, histidine => ergothioneine (M01062)
Ornithine-ammonia cycle (M00978)

Related pathways:
Glycolysis / Gluconeogenesis; Citrate cycle (TCA cycle); Pentose phosphate pathway; Ascorbate and aldarate metabolism; Steroid biosynthesis; Ubiquinone and other terpenoid-quinone biosynthesis; Arginine biosynthesis; Purine metabolism; Alanine, aspartate and glutamate metabolism; Glycine, serine and threonine metabolism; Monobactam biosynthesis; Cysteine and methionine metabolism; Valine, leucine and isoleucine degradation; Valine, leucine and isoleucine biosynthesis; Lysine biosynthesis; Carbapenem biosynthesis; Histidine metabolism; Tryptophan metabolism; Phenylalanine, tyrosine and tryptophan biosynthesis; Novobiocin biosynthesis; Phenazine biosynthesis; Cyanoamino acid metabolism; Starch and sucrose metabolism; Streptomycin biosynthesis; Polyketide sugar unit biosynthesis; Acarbose and validamycin biosynthesis; Glycerophospholipid metabolism; alpha-Linolenic acid metabolism; Glyoxylate and dicarboxylate metabolism; Butanoate metabolism; Riboflavin metabolism; Pantothenate and CoA biosynthesis; Porphyrin metabolism; Terpenoid backbone biosynthesis; Biosynthesis of various plant secondary metabolites; Biosynthesis of siderophore group nonribosomal peptides; Biosynthesis of type II polyketide products
